Path2Models BMID000000142798: alpha-Linolenic acid metabolism
Organism: Enterobacter cloacae subsp. cloacae ENHKU01
5 reactions and 2 genes.
The model assigns no subsystems; reactions are grouped by the KEGG pathway of their KEGG reaction, so a group may be only a fragment of its pathway. Arrows are two-way because the pipeline did not curate directions.

reaction | equation | compartment | EC | gene rule | PMID
MNXR17658_i: R07899 | CoA + OPC4-3-ketoacyl-CoA <=> acetyl-CoA(4-) + jasmonoyl-CoA | intracellular | 2.3.1.16 | ECENHK_15750 | -
MNXR17654_i: R07895 | CoA + OPC6-3-ketoacyl-CoA <=> acetyl-CoA(4-) + OPC4-CoA | intracellular | 2.3.1.16 | ECENHK_15750 | -
MNXR17650_i: R07891 | CoA + OPC8-3-ketoacyl-CoA <=> acetyl-CoA(4-) + OPC6-CoA | intracellular | 2.3.1.16 | ECENHK_15750 | -
MNXR48832_i: R07859 | alpha-linolenate + 1-acylglycerophosphocholine <=> a 1,2-diacyl-sn-glycero-3-phosphocholine + H2O | intracellular | 3.1.1.4 | ECENHK_21285 | -
MNXR60536_i: R07860 | 2-acylglycerophosphocholine + alpha-linolenate <=> a 1,2-diacyl-sn-glycero-3-phosphocholine + H2O | intracellular | 3.1.1.32 | ECENHK_21285 | -